Metabolic pathways - Heyndrickxia vini (part 1 of 7)
KEGG pathway bvj01100
Organism: Heyndrickxia vini (Prokaryotes > Bacteria > Bacilli > Heyndrickxia)
The steps and any description are KEGG's general ones. This genome's genes are matched to them by orthology.
Only part of this genome's gene assignments is listed here.
Class: Pathway map

Fatty acid biosynthesis, elongation (module M00083, complete in this genome)
Step 1: Acetyl-[acyl-carrier protein] + Malonyl-[acyl-carrier protein] <=> Acetoacetyl-[acp]. Acetyl-[acyl-carrier protein] + Malonyl-[acyl-carrier protein] <=> Acetoacetyl-[acp] + CO2 + Acyl-carrier protein (R04355, EC 2.3.1.179). Catalysed by 3-oxoacyl-[acyl-carrier-protein] synthase II: fabF (I5776_11910), I5776_12020, fabF (I5776_14245).
Step 2: Acetoacetyl-[acp] <=> (3R)-3-Hydroxybutanoyl-[acyl-carrier protein]. (3R)-3-Hydroxybutanoyl-[acyl-carrier protein] + NADP+ <=> Acetoacetyl-[acp] + NADPH + H+ (R04533, EC 1.1.1.100). Catalysed by 3-oxoacyl-[acyl-carrier protein] reductase: I5776_04085, I5776_04820, I5776_10515, I5776_12365, fabG (I5776_12895), I5776_13675, I5776_15020, I5776_16320.
Step 3: (3R)-3-Hydroxybutanoyl-[acyl-carrier protein] <=> But-2-enoyl-[acyl-carrier protein]. (3R)-3-Hydroxybutanoyl-[acyl-carrier protein] <=> But-2-enoyl-[acyl-carrier protein] + H2O (R04428, EC 4.2.1.59). Catalysed by 3-hydroxyacyl-[acyl-carrier-protein] dehydratase: fabZ (I5776_19860).
Step 4: But-2-enoyl-[acyl-carrier protein] <=> Butyryl-[acp]. Butyryl-[acp] + NAD+ <=> But-2-enoyl-[acyl-carrier protein] + NADH + H+ (R04429, EC 1.3.1.9). Catalysed by enoyl-[acyl-carrier protein] reductase I: fabI (I5776_14085). Alternatively: Butyryl-[acp] + NADP+ <=> But-2-enoyl-[acyl-carrier protein] + NADPH + H+ (R04430, EC 1.3.1.10, 1.3.1.104). Catalysed by enoyl-[acyl-carrier protein] reductase I: fabI; enoyl-[acyl-carrier protein] reductase III: fabL (I5776_16130).
Step 5: Butyryl-[acp] + Malonyl-[acyl-carrier protein] <=> 3-Oxohexanoyl-[acp]. Butyryl-[acp] + Malonyl-[acyl-carrier protein] <=> 3-Oxohexanoyl-[acp] + CO2 + Acyl-carrier protein (R04952, EC 2.3.1.179). Catalysed by 3-oxoacyl-[acyl-carrier-protein] synthase II: fabF, I5776_12020.
Step 6: 3-Oxohexanoyl-[acp] <=> (3R)-3-Hydroxyhexanoyl-[acyl-carrier protein]. (3R)-3-Hydroxyhexanoyl-[acyl-carrier protein] + NADP+ <=> 3-Oxohexanoyl-[acp] + NADPH + H+ (R04953, EC 1.1.1.100). Catalysed by 3-oxoacyl-[acyl-carrier protein] reductase: I5776_04085, I5776_04820, I5776_10515, I5776_12365, fabG, I5776_13675, I5776_15020, I5776_16320.
Step 7: (3R)-3-Hydroxyhexanoyl-[acyl-carrier protein] <=> trans-Hex-2-enoyl-[acp]. (3R)-3-Hydroxyhexanoyl-[acyl-carrier protein] <=> trans-Hex-2-enoyl-[acp] + H2O (R04954, EC 4.2.1.59). Catalysed by 3-hydroxyacyl-[acyl-carrier-protein] dehydratase: fabZ.
Step 8: trans-Hex-2-enoyl-[acp] <=> Hexanoyl-[acp]. Hexanoyl-[acp] + NAD+ <=> trans-Hex-2-enoyl-[acp] + NADH + H+ (R04955, EC 1.3.1.9). Catalysed by enoyl-[acyl-carrier protein] reductase I: fabI. Alternatively: Hexanoyl-[acp] + NADP+ <=> trans-Hex-2-enoyl-[acp] + NADPH + H+ (R04956, EC 1.3.1.10, 1.3.1.104). Catalysed by enoyl-[acyl-carrier protein] reductase I: fabI; enoyl-[acyl-carrier protein] reductase III: fabL.
Step 9: Hexanoyl-[acp] + Malonyl-[acyl-carrier protein] <=> 3-Oxooctanoyl-[acp]. Hexanoyl-[acp] + Malonyl-[acyl-carrier protein] <=> 3-Oxooctanoyl-[acp] + CO2 + Acyl-carrier protein (R04957, EC 2.3.1.179). Catalysed by 3-oxoacyl-[acyl-carrier-protein] synthase II: fabF, I5776_12020.
Step 10: 3-Oxooctanoyl-[acp] <=> (3R)-3-Hydroxyoctanoyl-[acyl-carrier protein]. (3R)-3-Hydroxyoctanoyl-[acyl-carrier protein] + NADP+ <=> 3-Oxooctanoyl-[acp] + NADPH + H+ (R04536, EC 1.1.1.100). Catalysed by 3-oxoacyl-[acyl-carrier protein] reductase: I5776_04085, I5776_04820, I5776_10515, I5776_12365, fabG, I5776_13675, I5776_15020, I5776_16320.
Step 11: (3R)-3-Hydroxyoctanoyl-[acyl-carrier protein] <=> trans-Oct-2-enoyl-[acp]. (3R)-3-Hydroxyoctanoyl-[acyl-carrier protein] <=> trans-Oct-2-enoyl-[acp] + H2O (R04537, EC 4.2.1.59). Catalysed by 3-hydroxyacyl-[acyl-carrier-protein] dehydratase: fabZ.
Step 12: trans-Oct-2-enoyl-[acp] <=> Octanoyl-[acp]. Octanoyl-[acp] + NAD+ <=> trans-Oct-2-enoyl-[acp] + NADH + H+ (R04958, EC 1.3.1.9). Catalysed by enoyl-[acyl-carrier protein] reductase I: fabI. Alternatively: Octanoyl-[acp] + NADP+ <=> trans-Oct-2-enoyl-[acp] + NADPH + H+ (R04959, EC 1.3.1.10, 1.3.1.104). Catalysed by enoyl-[acyl-carrier protein] reductase I: fabI; enoyl-[acyl-carrier protein] reductase III: fabL.
Step 13: Octanoyl-[acp] + Malonyl-[acyl-carrier protein] <=> 3-Oxodecanoyl-[acp]. Octanoyl-[acp] + Malonyl-[acyl-carrier protein] <=> 3-Oxodecanoyl-[acp] + CO2 + Acyl-carrier protein (R04960, EC 2.3.1.179). Catalysed by 3-oxoacyl-[acyl-carrier-protein] synthase II: fabF, I5776_12020.
Step 14: 3-Oxodecanoyl-[acp] <=> (3R)-3-Hydroxydecanoyl-[acyl-carrier protein]. (3R)-3-Hydroxydecanoyl-[acyl-carrier protein] + NADP+ <=> 3-Oxodecanoyl-[acp] + NADPH (R04534, EC 1.1.1.100). Catalysed by 3-oxoacyl-[acyl-carrier protein] reductase: I5776_04085, I5776_04820, I5776_10515, I5776_12365, fabG, I5776_13675, I5776_15020, I5776_16320.
Step 15: (3R)-3-Hydroxydecanoyl-[acyl-carrier protein] <=> trans-Dec-2-enoyl-[acp]. (3R)-3-Hydroxydecanoyl-[acyl-carrier protein] <=> trans-Dec-2-enoyl-[acp] + H2O (R04535, EC 4.2.1.59). Catalysed by 3-hydroxyacyl-[acyl-carrier-protein] dehydratase: fabZ.
Step 16: trans-Dec-2-enoyl-[acp] <=> Decanoyl-[acp]. Decanoyl-[acp] + NAD+ <=> trans-Dec-2-enoyl-[acp] + NADH + H+ (R04961, EC 1.3.1.9). Catalysed by enoyl-[acyl-carrier protein] reductase I: fabI. Alternatively: Decanoyl-[acp] + NADP+ <=> trans-Dec-2-enoyl-[acp] + NADPH + H+ (R04962, EC 1.3.1.10, 1.3.1.104). Catalysed by enoyl-[acyl-carrier protein] reductase I: fabI; enoyl-[acyl-carrier protein] reductase III: fabL.
Step 17: Decanoyl-[acp] + Malonyl-[acyl-carrier protein] <=> 3-Oxododecanoyl-[acp]. Decanoyl-[acp] + Malonyl-[acyl-carrier protein] <=> 3-Oxododecanoyl-[acp] + CO2 + Acyl-carrier protein (R04963, EC 2.3.1.179). Catalysed by 3-oxoacyl-[acyl-carrier-protein] synthase II: fabF, I5776_12020.
Step 18: 3-Oxododecanoyl-[acp] <=> (3R)-3-Hydroxydodecanoyl-[acyl-carrier protein]. (3R)-3-Hydroxydodecanoyl-[acyl-carrier protein] + NADP+ <=> 3-Oxododecanoyl-[acp] + NADPH + H+ (R04964, EC 1.1.1.100). Catalysed by 3-oxoacyl-[acyl-carrier protein] reductase: I5776_04085, I5776_04820, I5776_10515, I5776_12365, fabG, I5776_13675, I5776_15020, I5776_16320.
Step 19: (3R)-3-Hydroxydodecanoyl-[acyl-carrier protein] <=> trans-Dodec-2-enoyl-[acp]. (3R)-3-Hydroxydodecanoyl-[acyl-carrier protein] <=> trans-Dodec-2-enoyl-[acp] + H2O (R04965, EC 4.2.1.59). Catalysed by 3-hydroxyacyl-[acyl-carrier-protein] dehydratase: fabZ.
Step 20: trans-Dodec-2-enoyl-[acp] <=> Dodecanoyl-[acyl-carrier protein]. Dodecanoyl-[acyl-carrier protein] + NAD+ <=> trans-Dodec-2-enoyl-[acp] + NADH + H+ (R04724, EC 1.3.1.9). Catalysed by enoyl-[acyl-carrier protein] reductase I: fabI. Alternatively: Dodecanoyl-[acyl-carrier protein] + NADP+ <=> trans-Dodec-2-enoyl-[acp] + NADPH + H+ (R04725, EC 1.3.1.10, 1.3.1.104). Catalysed by enoyl-[acyl-carrier protein] reductase I: fabI; enoyl-[acyl-carrier protein] reductase III: fabL.
Step 21: Dodecanoyl-[acyl-carrier protein] + Malonyl-[acyl-carrier protein] <=> 3-Oxotetradecanoyl-[acp]. Dodecanoyl-[acyl-carrier protein] + Malonyl-[acyl-carrier protein] <=> 3-Oxotetradecanoyl-[acp] + CO2 + Acyl-carrier protein (R04726, EC 2.3.1.179). Catalysed by 3-oxoacyl-[acyl-carrier-protein] synthase II: fabF, I5776_12020.
Step 22: 3-Oxotetradecanoyl-[acp] <=> (3R)-3-Hydroxytetradecanoyl-[acyl-carrier protein]. (3R)-3-Hydroxytetradecanoyl-[acyl-carrier protein] + NADP+ <=> 3-Oxotetradecanoyl-[acp] + NADPH + H+ (R04566, EC 1.1.1.100). Catalysed by 3-oxoacyl-[acyl-carrier protein] reductase: I5776_04085, I5776_04820, I5776_10515, I5776_12365, fabG, I5776_13675, I5776_15020, I5776_16320.
Step 23: (3R)-3-Hydroxytetradecanoyl-[acyl-carrier protein] <=> trans-Tetradec-2-enoyl-[acp]. (3R)-3-Hydroxytetradecanoyl-[acyl-carrier protein] <=> trans-Tetradec-2-enoyl-[acp] + H2O (R04568, EC 4.2.1.59). Catalysed by 3-hydroxyacyl-[acyl-carrier-protein] dehydratase: fabZ.
Step 24: trans-Tetradec-2-enoyl-[acp] <=> Tetradecanoyl-[acp]. Tetradecanoyl-[acp] + NAD+ <=> trans-Tetradec-2-enoyl-[acp] + NADH + H+ (R04966, EC 1.3.1.9). Catalysed by enoyl-[acyl-carrier protein] reductase I: fabI. Alternatively: Tetradecanoyl-[acp] + NADP+ <=> trans-Tetradec-2-enoyl-[acp] + NADPH + H+ (R04967, EC 1.3.1.10, 1.3.1.104). Catalysed by enoyl-[acyl-carrier protein] reductase I: fabI; enoyl-[acyl-carrier protein] reductase III: fabL.
Step 25: Tetradecanoyl-[acp] + Malonyl-[acyl-carrier protein] <=> 3-Oxohexadecanoyl-[acp]. Tetradecanoyl-[acp] + Malonyl-[acyl-carrier protein] <=> 3-Oxohexadecanoyl-[acp] + CO2 + Acyl-carrier protein (R04968, EC 2.3.1.179). Catalysed by 3-oxoacyl-[acyl-carrier-protein] synthase II: fabF, I5776_12020.
Step 26: 3-Oxohexadecanoyl-[acp] <=> (3R)-3-Hydroxypalmitoyl-[acyl-carrier protein]. (3R)-3-Hydroxypalmitoyl-[acyl-carrier protein] + NADP+ <=> 3-Oxohexadecanoyl-[acp] + NADPH + H+ (R04543, EC 1.1.1.100). Catalysed by 3-oxoacyl-[acyl-carrier protein] reductase: I5776_04085, I5776_04820, I5776_10515, I5776_12365, fabG, I5776_13675, I5776_15020, I5776_16320.
Step 27: (3R)-3-Hydroxypalmitoyl-[acyl-carrier protein] <=> trans-Hexadec-2-enoyl-[acp]. (3R)-3-Hydroxypalmitoyl-[acyl-carrier protein] <=> trans-Hexadec-2-enoyl-[acp] + H2O (R04544, EC 4.2.1.59). Catalysed by 3-hydroxyacyl-[acyl-carrier-protein] dehydratase: fabZ.
Step 28: trans-Hexadec-2-enoyl-[acp] <=> Hexadecanoyl-[acp]. Hexadecanoyl-[acp] + NAD+ <=> trans-Hexadec-2-enoyl-[acp] + NADH + H+ (R04969, EC 1.3.1.9). Catalysed by enoyl-[acyl-carrier protein] reductase I: fabI. Alternatively: Hexadecanoyl-[acp] + NADP+ <=> trans-Hexadec-2-enoyl-[acp] + NADPH + H+ (R04970, EC 1.3.1.10, 1.3.1.104). Catalysed by enoyl-[acyl-carrier protein] reductase I: fabI; enoyl-[acyl-carrier protein] reductase III: fabL.

beta-Oxidation (module M00087, complete in this genome)
Step 1: Palmitoyl-CoA <=> trans-Hexadec-2-enoyl-CoA. Palmitoyl-CoA + FAD <=> trans-Hexadec-2-enoyl-CoA + FADH2 (R01279, EC 1.3.8.7). Catalysed by acyl-CoA dehydrogenase: I5776_02025.
Step 2: trans-Hexadec-2-enoyl-CoA <=> (S)-3-Hydroxyhexadecanoyl-CoA. (S)-3-Hydroxyhexadecanoyl-CoA <=> trans-Hexadec-2-enoyl-CoA + H2O (R04738, EC 4.2.1.17). Catalysed by enoyl-CoA hydratase: I5776_15120; enoyl-CoA hydratase: I5776_07125.
Step 3: (S)-3-Hydroxyhexadecanoyl-CoA <=> 3-Oxopalmitoyl-CoA. (S)-3-Hydroxyhexadecanoyl-CoA + NAD+ <=> 3-Oxopalmitoyl-CoA + NADH + H+ (R04737, EC 1.1.1.35). Catalysed by 3-hydroxyacyl-CoA dehydrogenase: I5776_05985.
Step 4: 3-Oxopalmitoyl-CoA <=> Tetradecanoyl-CoA + Acetyl-CoA. Tetradecanoyl-CoA + Acetyl-CoA <=> CoA + 3-Oxopalmitoyl-CoA (R03991, EC 2.3.1.16). Catalysed by acetyl-CoA acyltransferase: I5776_02030, I5776_05990.
Step 5: Tetradecanoyl-CoA <=> trans-Tetradec-2-enoyl-CoA. Tetradecanoyl-CoA + FAD <=> trans-Tetradec-2-enoyl-CoA + FADH2 (R03990, EC 1.3.8.7). Catalysed by acyl-CoA dehydrogenase: I5776_02025.
Step 6: trans-Tetradec-2-enoyl-CoA <=> (S)-3-Hydroxytetradecanoyl-CoA. (S)-3-Hydroxytetradecanoyl-CoA <=> trans-Tetradec-2-enoyl-CoA + H2O (R04740, EC 4.2.1.17). Catalysed by enoyl-CoA hydratase: I5776_15120; enoyl-CoA hydratase: I5776_07125.
Step 7: (S)-3-Hydroxytetradecanoyl-CoA <=> 3-Oxotetradecanoyl-CoA. (S)-3-Hydroxytetradecanoyl-CoA + NAD+ <=> 3-Oxotetradecanoyl-CoA + NADH (R04739, EC 1.1.1.35). Catalysed by 3-hydroxyacyl-CoA dehydrogenase: I5776_05985.
Step 8: 3-Oxotetradecanoyl-CoA <=> Lauroyl-CoA + Acetyl-CoA. Lauroyl-CoA + Acetyl-CoA <=> CoA + 3-Oxotetradecanoyl-CoA (R03858, EC 2.3.1.16). Catalysed by acetyl-CoA acyltransferase: I5776_02030, I5776_05990.
Step 9: Lauroyl-CoA <=> 2-trans-Dodecenoyl-CoA. Lauroyl-CoA + FAD <=> 2-trans-Dodecenoyl-CoA + FADH2 (R03857, EC 1.3.8.7). Catalysed by acyl-CoA dehydrogenase: I5776_02025.
Step 10: 2-trans-Dodecenoyl-CoA <=> (S)-3-Hydroxydodecanoyl-CoA. (S)-3-Hydroxydodecanoyl-CoA <=> 2-trans-Dodecenoyl-CoA + H2O (R04170, EC 4.2.1.17). Catalysed by enoyl-CoA hydratase: I5776_15120; enoyl-CoA hydratase: I5776_07125.
Step 11: (S)-3-Hydroxydodecanoyl-CoA <=> 3-Oxododecanoyl-CoA. (S)-3-Hydroxydodecanoyl-CoA + NAD+ <=> 3-Oxododecanoyl-CoA + NADH + H+ (R04741, EC 1.1.1.35). Catalysed by 3-hydroxyacyl-CoA dehydrogenase: I5776_05985.
Step 12: 3-Oxododecanoyl-CoA <=> Decanoyl-CoA + Acetyl-CoA. Decanoyl-CoA + Acetyl-CoA <=> CoA + 3-Oxododecanoyl-CoA (R04742, EC 2.3.1.16). Catalysed by acetyl-CoA acyltransferase: I5776_02030, I5776_05990.
Step 13: Decanoyl-CoA <=> trans-Dec-2-enoyl-CoA. Decanoyl-CoA + FAD <=> trans-Dec-2-enoyl-CoA + FADH2 (R04754, EC 1.3.8.7). Catalysed by acyl-CoA dehydrogenase: I5776_02025.
Step 14: trans-Dec-2-enoyl-CoA <=> (S)-Hydroxydecanoyl-CoA. (S)-Hydroxydecanoyl-CoA <=> trans-Dec-2-enoyl-CoA + H2O (R04744, EC 4.2.1.17). Catalysed by enoyl-CoA hydratase: I5776_15120; enoyl-CoA hydratase: I5776_07125.
Step 15: (S)-Hydroxydecanoyl-CoA <=> 3-Oxodecanoyl-CoA. (S)-Hydroxydecanoyl-CoA + NAD+ <=> 3-Oxodecanoyl-CoA + NADH + H+ (R04743, EC 1.1.1.35). Catalysed by 3-hydroxyacyl-CoA dehydrogenase: I5776_05985.
Step 16: 3-Oxodecanoyl-CoA <=> Octanoyl-CoA + Acetyl-CoA. Octanoyl-CoA + Acetyl-CoA <=> CoA + 3-Oxodecanoyl-CoA (R03778, EC 2.3.1.16). Catalysed by acetyl-CoA acyltransferase: I5776_02030, I5776_05990.
Step 17: Octanoyl-CoA <=> trans-Oct-2-enoyl-CoA. Octanoyl-CoA + FAD <=> trans-Oct-2-enoyl-CoA + FADH2 (R03777, EC 1.3.8.7). Catalysed by acyl-CoA dehydrogenase: I5776_02025.
Step 18: trans-Oct-2-enoyl-CoA <=> (S)-3-Hydroxyoctanoyl-CoA. (S)-3-Hydroxyoctanoyl-CoA <=> trans-Oct-2-enoyl-CoA + H2O (R04746, EC 4.2.1.17). Catalysed by enoyl-CoA hydratase: I5776_15120; enoyl-CoA hydratase: I5776_07125.
Step 19: (S)-3-Hydroxyoctanoyl-CoA <=> 3-Oxooctanoyl-CoA. (S)-3-Hydroxyoctanoyl-CoA + NAD+ <=> 3-Oxooctanoyl-CoA + NADH + H+ (R04745, EC 1.1.1.35). Catalysed by 3-hydroxyacyl-CoA dehydrogenase: I5776_05985.
Step 20: 3-Oxooctanoyl-CoA <=> Hexanoyl-CoA + Acetyl-CoA. Hexanoyl-CoA + Acetyl-CoA <=> CoA + 3-Oxooctanoyl-CoA (R04747, EC 2.3.1.16). Catalysed by acetyl-CoA acyltransferase: I5776_02030, I5776_05990.
Step 21: Hexanoyl-CoA <=> trans-Hex-2-enoyl-CoA. Hexanoyl-CoA + FAD <=> trans-Hex-2-enoyl-CoA + FADH2 (R04751, EC 1.3.8.1, 1.3.8.7). Catalysed by butyryl-CoA dehydrogenase: I5776_20110; acyl-CoA dehydrogenase: I5776_02025.
Step 22: trans-Hex-2-enoyl-CoA <=> (S)-Hydroxyhexanoyl-CoA. (S)-Hydroxyhexanoyl-CoA <=> trans-Hex-2-enoyl-CoA + H2O (R04749, EC 4.2.1.17). Catalysed by enoyl-CoA hydratase: I5776_15120.
Step 23: (S)-Hydroxyhexanoyl-CoA <=> 3-Oxohexanoyl-CoA. (S)-Hydroxyhexanoyl-CoA + NAD+ <=> 3-Oxohexanoyl-CoA + NADH + H+ (R04748, EC 1.1.1.35). Catalysed by 3-hydroxyacyl-CoA dehydrogenase: I5776_05985.
Step 24: 3-Oxohexanoyl-CoA <=> Butanoyl-CoA + Acetyl-CoA. Acetyl-CoA + Butanoyl-CoA <=> CoA + 3-Oxohexanoyl-CoA (R01177, EC 2.3.1.16, 2.3.1.9). Catalysed by acetyl-CoA C-acetyltransferase: I5776_04100, I5776_08675, I5776_20125; acetyl-CoA acyltransferase: I5776_02030, I5776_05990.
Step 25: Butanoyl-CoA <=> Crotonoyl-CoA. Butanoyl-CoA + FAD <=> FADH2 + Crotonoyl-CoA (R01175, EC 1.3.8.1, 1.3.8.7). Catalysed by butyryl-CoA dehydrogenase: I5776_20110; acyl-CoA dehydrogenase: I5776_02025.
Step 26: Crotonoyl-CoA <=> (S)-3-Hydroxybutanoyl-CoA. (S)-3-Hydroxybutanoyl-CoA <=> Crotonoyl-CoA + H2O (R03026, EC 4.2.1.150, 4.2.1.17). Catalysed by enoyl-CoA hydratase: I5776_15120; short-chain-enoyl-CoA hydratase: I5776_14480; enoyl-CoA hydratase: I5776_07125.
Step 27: (S)-3-Hydroxybutanoyl-CoA <=> Acetoacetyl-CoA. (S)-3-Hydroxybutanoyl-CoA + NAD+ <=> Acetoacetyl-CoA + NADH + H+ (R01975, EC 1.1.1.35). Catalysed by 3-hydroxyacyl-CoA dehydrogenase: I5776_05985.
Step 28: Acetoacetyl-CoA <=> Acetyl-CoA. 2 Acetyl-CoA <=> CoA + Acetoacetyl-CoA (R00238, EC 2.3.1.16, 2.3.1.9). Catalysed by acetyl-CoA C-acetyltransferase: I5776_04100, I5776_08675, I5776_20125; acetyl-CoA acyltransferase: I5776_02030, I5776_05990.

Tetrahydrofolate biosynthesis, GTP => THF (module M00126, complete in this genome)
Step 1: GTP <=> Formamidopyrimidine nucleoside triphosphate. GTP + H2O <=> Formamidopyrimidine nucleoside triphosphate (R00428, EC 3.5.4.16). Catalysed by GTP cyclohydrolase IA: folE (I5776_09095).
Step 2: Formamidopyrimidine nucleoside triphosphate <=> 2,5-Diaminopyrimidine nucleoside triphosphate. Formamidopyrimidine nucleoside triphosphate + H2O <=> 2,5-Diaminopyrimidine nucleoside triphosphate + Formate (R05046, EC 3.5.4.16). Catalysed by GTP cyclohydrolase IA: folE.
Step 3: 2,5-Diaminopyrimidine nucleoside triphosphate <=> 2,5-Diamino-6-(5'-triphosphoryl-3',4'-trihydroxy-2'-oxopentyl)-amino-4-oxopyrimidine (R05048, EC 3.5.4.16). Catalysed by GTP cyclohydrolase IA: folE.
Step 4: 2,5-Diamino-6-(5'-triphosphoryl-3',4'-trihydroxy-2'-oxopentyl)-amino-4-oxopyrimidine <=> 7,8-Dihydroneopterin 3'-triphosphate. 7,8-Dihydroneopterin 3'-triphosphate + H2O <=> 2,5-Diamino-6-(5'-triphosphoryl-3',4'-trihydroxy-2'-oxopentyl)-amino-4-oxopyrimidine (R04639, EC 3.5.4.16). Catalysed by GTP cyclohydrolase IA: folE.
Step 5: 7,8-Dihydroneopterin 3'-triphosphate <=> Dihydroneopterin phosphate. Reaction R04638.
Step 6: Dihydroneopterin phosphate <=> 7,8-Dihydroneopterin. Reaction R04621.
- Alternative to steps 5-6: 7,8-Dihydroneopterin 3'-triphosphate <=> 7,8-Dihydroneopterin. 7,8-Dihydroneopterin 3'-triphosphate + 3 H2O <=> 7,8-Dihydroneopterin + 3 Orthophosphate (R04620, EC 3.1.3.1). Catalysed by alkaline phosphatase: I5776_17810, I5776_19825.
Step 7: 7,8-Dihydroneopterin <=> 6-(Hydroxymethyl)-7,8-dihydropterin. 7,8-Dihydroneopterin <=> Glycolaldehyde + 6-(Hydroxymethyl)-7,8-dihydropterin (R03504, EC 4.1.2.25). Catalysed by 7,8-dihydroneopterin aldolase/epimerase/oxygenase: folB (I5776_00420).
Step 8: 6-(Hydroxymethyl)-7,8-dihydropterin <=> 6-Hydroxymethyl-7,8-dihydropterin diphosphate. ATP + 6-(Hydroxymethyl)-7,8-dihydropterin <=> AMP + 6-Hydroxymethyl-7,8-dihydropterin diphosphate (R03503, EC 2.7.6.3). Catalysed by 2-amino-4-hydroxy-6-hydroxymethyldihydropteridine diphosphokinase: folK (I5776_00425).
Step 9: From the product of step 7: 6-(Hydroxymethyl)-7,8-dihydropterin <=> Dihydropteroate. 6-(Hydroxymethyl)-7,8-dihydropterin + 4-Aminobenzoate <=> Dihydropteroate + H2O (R03066, EC 2.5.1.15). Catalysed by dihydropteroate synthase: folP (I5776_00415).
Step 10: From the product of step 8: 6-Hydroxymethyl-7,8-dihydropterin diphosphate <=> Dihydropteroate. 6-Hydroxymethyl-7,8-dihydropterin diphosphate + 4-Aminobenzoate <=> Diphosphate + Dihydropteroate (R03067, EC 2.5.1.15). Catalysed by dihydropteroate synthase: folP.
Step 11: Dihydropteroate <=> Dihydrofolate. ATP + Dihydropteroate + L-Glutamate <=> ADP + Orthophosphate + Dihydrofolate (R02237, EC 6.3.2.12, 6.3.2.17). Catalysed by dihydrofolate synthase / folylpolyglutamate synthase: I5776_07315, I5776_17745.
Step 12: Dihydrofolate <=> Tetrahydrofolate. Tetrahydrofolate + NAD+ <=> Dihydrofolate + NADH + H+ (R00936, EC 1.5.1.3). Catalysed by dihydrofolate reductase: I5776_09535. Alternatively: Tetrahydrofolate + NADP+ <=> Dihydrofolate + NADPH + H+ (R00939, EC 1.5.1.3). Catalysed by dihydrofolate reductase: I5776_09535.

Pentose phosphate pathway (Pentose phosphate cycle) (module M00004, complete in this genome)
Step 1: beta-D-Glucose 6-phosphate <=> D-Glucono-1,5-lactone 6-phosphate. beta-D-Glucose 6-phosphate + NADP+ <=> D-Glucono-1,5-lactone 6-phosphate + NADPH + H+ (R02736, EC 1.1.1.363, 1.1.1.49). Catalysed by glucose-6-phosphate 1-dehydrogenase: I5776_08600. Alternatively: beta-D-Glucose 6-phosphate + NAD+ <=> D-Glucono-1,5-lactone 6-phosphate + NADH + H+ (R10907, EC 1.1.1.363). Catalysed by glucose-6-phosphate 1-dehydrogenase: I5776_08600.
Step 2: D-Glucono-1,5-lactone 6-phosphate <=> 6-Phospho-D-gluconate. D-Glucono-1,5-lactone 6-phosphate + H2O <=> 6-Phospho-D-gluconate (R02035, EC 3.1.1.31). Catalysed by 6-phosphogluconolactonase: I5776_02495.
Step 3: 6-Phospho-D-gluconate <=> D-Ribulose 5-phosphate. 6-Phospho-D-gluconate + NADP+ <=> D-Ribulose 5-phosphate + CO2 + NADPH + H+ (R01528, EC 1.1.1.44). Catalysed by 6-phosphogluconate dehydrogenase: gnd (I5776_04690). Alternatively: 6-Phospho-D-gluconate + NAD+ <=> D-Ribulose 5-phosphate + CO2 + NADH + H+ (R10221, EC 1.1.1.343). Catalysed by 6-phosphogluconate dehydrogenase: gnd.
Step 4: D-Ribulose 5-phosphate <=> D-Xylulose 5-phosphate (R01529, EC 5.1.3.1). Catalysed by ribulose-phosphate 3-epimerase: I5776_12955.
Step 5: From the product of step 3: D-Ribulose 5-phosphate <=> D-Ribose 5-phosphate. D-Ribose 5-phosphate <=> D-Ribulose 5-phosphate (R01056, EC 5.3.1.6). Catalysed by ribose 5-phosphate isomerase B: rpiB (I5776_19995).
Step 6: D-Ribose 5-phosphate + D-Xylulose 5-phosphate <=> Sedoheptulose 7-phosphate + D-Glyceraldehyde 3-phosphate. Sedoheptulose 7-phosphate + D-Glyceraldehyde 3-phosphate <=> D-Ribose 5-phosphate + D-Xylulose 5-phosphate (R01641, EC 2.2.1.1). Catalysed by transketolase: tkt (I5776_12125).
Step 7: Sedoheptulose 7-phosphate + D-Glyceraldehyde 3-phosphate <=> D-Erythrose 4-phosphate + D-Fructose 6-phosphate (R08575, EC 2.2.1.2). Catalysed by transaldolase: fsa (I5776_20070).
Step 8: D-Erythrose 4-phosphate + D-Xylulose 5-phosphate <=> D-Fructose 6-phosphate + D-Glyceraldehyde 3-phosphate. D-Fructose 6-phosphate + D-Glyceraldehyde 3-phosphate <=> D-Erythrose 4-phosphate + D-Xylulose 5-phosphate (R01067, EC 2.2.1.1). Catalysed by transketolase: tkt.
Step 9: D-Fructose 6-phosphate <=> alpha-D-Glucose 6-phosphate. alpha-D-Glucose 6-phosphate <=> D-Fructose 6-phosphate (R13199, EC 5.3.1.9). Catalysed by glucose-6-phosphate isomerase: I5776_06260.
Step 10: alpha-D-Glucose 6-phosphate <=> beta-D-Glucose 6-phosphate (R02739, EC 5.3.1.9). Catalysed by glucose-6-phosphate isomerase: I5776_06260.

Valine/isoleucine biosynthesis, pyruvate => valine / 2-oxobutanoate => isoleucine (module M00019, complete in this genome)
Step 1: Pyruvate <=> (S)-2-Acetolactate. (S)-2-Acetolactate + CO2 <=> 2 Pyruvate (R00226, EC 2.2.1.6). Catalysed by acetolactate synthase I/II/III large subunit: ilvB (I5776_16280), I5776_16340, I5776_17770; acetolactate synthase I/III small subunit: ilvN (I5776_16275).
Step 2: (S)-2-Acetolactate <=> 3-Hydroxy-3-methyl-2-oxobutanoic acid (R05071, EC 1.1.1.86). Catalysed by ketol-acid reductoisomerase: ilvC (I5776_16270).
Step 3: 3-Hydroxy-3-methyl-2-oxobutanoic acid => (R)-2,3-Dihydroxy-3-methylbutanoate. (R)-2,3-Dihydroxy-3-methylbutanoate + NADP+ <=> 3-Hydroxy-3-methyl-2-oxobutanoic acid + NADPH + H+ (R04440, EC 1.1.1.86). Catalysed by ketol-acid reductoisomerase: ilvC.
- Alternative to steps 2-3: (S)-2-Acetolactate => (R)-2,3-Dihydroxy-3-methylbutanoate. (R)-2,3-Dihydroxy-3-methylbutanoate + NADP+ <=> (S)-2-Acetolactate + NADPH + H+ (R04439, EC 1.1.1.86). Catalysed by ketol-acid reductoisomerase: ilvC.
Step 4: (R)-2,3-Dihydroxy-3-methylbutanoate <=> 3-Methyl-2-oxobutanoic acid. (R)-2,3-Dihydroxy-3-methylbutanoate <=> 3-Methyl-2-oxobutanoic acid + H2O (R04441, EC 4.2.1.9). Catalysed by dihydroxy-acid dehydratase: ilvD (I5776_16285).
Step 5: 3-Methyl-2-oxobutanoic acid <=> L-Valine. L-Valine + 2-Oxoglutarate <=> 3-Methyl-2-oxobutanoic acid + L-Glutamate (R01214, EC 2.6.1.42). Catalysed by branched-chain amino acid aminotransferase: ilvE (I5776_16290), I5776_17255.
Step 6: New starting compound: 2-Oxobutanoate <=> (S)-2-Aceto-2-hydroxybutanoate. Pyruvate + 2-Oxobutanoate <=> (S)-2-Aceto-2-hydroxybutanoate + CO2 (R08648, EC 2.2.1.6). Catalysed by acetolactate synthase I/II/III large subunit: ilvB, I5776_16340, I5776_17770; acetolactate synthase I/III small subunit: ilvN.
Step 7: (S)-2-Aceto-2-hydroxybutanoate <=> (R)-3-Hydroxy-3-methyl-2-oxopentanoate (R05069, EC 1.1.1.86). Catalysed by ketol-acid reductoisomerase: ilvC.
Step 8: (R)-3-Hydroxy-3-methyl-2-oxopentanoate => (R)-2,3-Dihydroxy-3-methylpentanoate. (R)-2,3-Dihydroxy-3-methylpentanoate + NADP+ <=> (R)-3-Hydroxy-3-methyl-2-oxopentanoate + NADPH + H+ (R05068, EC 1.1.1.86). Catalysed by ketol-acid reductoisomerase: ilvC.
Step 9: (R)-2,3-Dihydroxy-3-methylpentanoate <=> (S)-3-Methyl-2-oxopentanoic acid. (R)-2,3-Dihydroxy-3-methylpentanoate <=> (S)-3-Methyl-2-oxopentanoic acid + H2O (R05070, EC 4.2.1.9). Catalysed by dihydroxy-acid dehydratase: ilvD.
Step 10: (S)-3-Methyl-2-oxopentanoic acid <=> L-Isoleucine. L-Isoleucine + 2-Oxoglutarate <=> (S)-3-Methyl-2-oxopentanoic acid + L-Glutamate (R02199, EC 2.6.1.42). Catalysed by branched-chain amino acid aminotransferase: ilvE, I5776_17255.

De novo purine biosynthesis, PRPP + glutamine => IMP (module M00048, complete in this genome)
Step 1: 5-Phospho-alpha-D-ribose 1-diphosphate + L-Glutamine <=> 5-Phosphoribosylamine. 5-Phosphoribosylamine + Diphosphate + L-Glutamate <=> L-Glutamine + 5-Phospho-alpha-D-ribose 1-diphosphate + H2O (R01072, EC 2.4.2.14). Catalysed by amidophosphoribosyltransferase: I5776_19360.
Step 2: 5-Phosphoribosylamine <=> 5'-Phosphoribosylglycinamide. ATP + 5-Phosphoribosylamine + Glycine <=> ADP + Orthophosphate + 5'-Phosphoribosylglycinamide (R04144, EC 6.3.4.13). Catalysed by phosphoribosylamine---glycine ligase: purD (I5776_19340).
Step 3: 5'-Phosphoribosylglycinamide <=> 5'-Phosphoribosyl-N-formylglycinamide. 10-Formyltetrahydrofolate + 5'-Phosphoribosylglycinamide <=> Tetrahydrofolate + 5'-Phosphoribosyl-N-formylglycinamide (R04325, EC 2.1.2.2). Catalysed by phosphoribosylglycinamide formyltransferase 1: purN (I5776_19350).
Step 4: 5'-Phosphoribosyl-N-formylglycinamide <=> 2-(Formamido)-N1-(5'-phosphoribosyl)acetamidine. ATP + 5'-Phosphoribosyl-N-formylglycinamide + L-Glutamine + H2O <=> ADP + Orthophosphate + 2-(Formamido)-N1-(5'-phosphoribosyl)acetamidine + L-Glutamate (R04463, EC 6.3.5.3). Catalysed by phosphoribosylformylglycinamidine synthase subunit PurS: purS (I5776_19375); phosphoribosylformylglycinamidine synthase subunit PurQ / glutaminase: purQ (I5776_19370); phosphoribosylformylglycinamidine synthase subunit PurL: purL (I5776_19365).
Step 5: 2-(Formamido)-N1-(5'-phosphoribosyl)acetamidine <=> Aminoimidazole ribotide. ATP + 2-(Formamido)-N1-(5'-phosphoribosyl)acetamidine <=> ADP + Orthophosphate + Aminoimidazole ribotide (R04208, EC 6.3.3.1). Catalysed by phosphoribosylformylglycinamidine cyclo-ligase: I5776_19355.
Step 6: Aminoimidazole ribotide <=> 5-Carboxyamino-1-(5-phospho-D-ribosyl)imidazole. ATP + Aminoimidazole ribotide + HCO3- <=> ADP + Orthophosphate + 5-Carboxyamino-1-(5-phospho-D-ribosyl)imidazole (R07404, EC 6.3.4.18). Catalysed by 5-(carboxyamino)imidazole ribonucleotide synthase: purK (I5776_19390).
Step 7: 5-Carboxyamino-1-(5-phospho-D-ribosyl)imidazole <=> 1-(5-Phospho-D-ribosyl)-5-amino-4-imidazolecarboxylate (R07405, EC 5.4.99.18). Catalysed by 5-(carboxyamino)imidazole ribonucleotide mutase: purE (I5776_19395).
Step 8: 1-(5-Phospho-D-ribosyl)-5-amino-4-imidazolecarboxylate <=> 1-(5'-Phosphoribosyl)-5-amino-4-(N-succinocarboxamide)-imidazole. ATP + 1-(5-Phospho-D-ribosyl)-5-amino-4-imidazolecarboxylate + L-Aspartate <=> ADP + Orthophosphate + 1-(5'-Phosphoribosyl)-5-amino-4-(N-succinocarboxamide)-imidazole (R04591, EC 6.3.2.6). Catalysed by phosphoribosylaminoimidazole-succinocarboxamide synthase: I5776_19380.
Step 9: 1-(5'-Phosphoribosyl)-5-amino-4-(N-succinocarboxamide)-imidazole <=> 1-(5'-Phosphoribosyl)-5-amino-4-imidazolecarboxamide. 1-(5'-Phosphoribosyl)-5-amino-4-(N-succinocarboxamide)-imidazole <=> Fumarate + 1-(5'-Phosphoribosyl)-5-amino-4-imidazolecarboxamide (R04559, EC 4.3.2.2). Catalysed by adenylosuccinate lyase: purB (I5776_19385).
Step 10: 1-(5'-Phosphoribosyl)-5-amino-4-imidazolecarboxamide <=> 1-(5'-Phosphoribosyl)-5-formamido-4-imidazolecarboxamide. 10-Formyltetrahydrofolate + 1-(5'-Phosphoribosyl)-5-amino-4-imidazolecarboxamide <=> Tetrahydrofolate + 1-(5'-Phosphoribosyl)-5-formamido-4-imidazolecarboxamide (R04560, EC 2.1.2.3). Catalysed by phosphoribosylaminoimidazolecarboxamide formyltransferase / IMP cyclohydrolase: purH (I5776_19345).
Step 11: 1-(5'-Phosphoribosyl)-5-formamido-4-imidazolecarboxamide <=> IMP. IMP + H2O <=> 1-(5'-Phosphoribosyl)-5-formamido-4-imidazolecarboxamide (R01127, EC 3.5.4.10). Catalysed by phosphoribosylaminoimidazolecarboxamide formyltransferase / IMP cyclohydrolase: purH.

Glycolysis (Embden-Meyerhof pathway), glucose => pyruvate (module M00001, complete in this genome)
Step 1: alpha-D-Glucose <=> alpha-D-Glucose 6-phosphate. ATP + alpha-D-Glucose <=> ADP + alpha-D-Glucose 6-phosphate (R01786, EC 2.7.1.2). Catalysed by glucokinase: I5776_03845, I5776_08205, I5776_15900.
Step 2: alpha-D-Glucose 6-phosphate <=> D-Fructose 6-phosphate. Reaction R13199 (I5776_06260), as in step 9 of module M00004.
